727.972 (emmamglass/PATHGENN): Sulfur metabolism
Organism: Haemophilus influenzae
5 reactions and 7 genes.
The model file names no subsystems; reactions are grouped by the subsystem or pathway that their identifiers have in BiGG, VMH, KEGG or MetaCyc, so a group may be only a fragment of its pathway.
Identifiers like hin:HI1047 are KEGG genes, often of other species, which seem to stand in for this genome's matching genes.

1. dimethyl sulfide:menaquinone oxidoreductase (rxn16343_c), EC 1.8.5.3
   Methyl sulfide + mql7 + H2O <=> DMSO + Menaquinol  (cytosol)
   Genes: hin:HI1047 or hif:HIBPF_12170 or hil:HICON_02650

2. thiosulfate:cyanide sulfurtranserase (rxn01416_c), EC 2.8.1.1
   HCN + H2S2O3 <=> Thiocyanate + H+ + Sulfite  (cytosol)
   Genes: frf:LO80_06760 or hiu:HIB_08090

3. alkanesulfonate, reduced-FMN:oxygen oxidoreductase (rxn07204_c), EC 1.14.14.5
   Alkanesulfonate + FMNH2 + O2 <=> H2O + FMN + Sulfite + RCHO  (cytosol)
   Genes: pam:PANA_1376

4. Amp,Sulfite:Acceptor Oxidoreductase (Adenosine-5'-Phosphosulfate-Forming) (rxn11934_c), EC 1.8.99.2
   FAD + AMP + H+ + Sulfite => APS + FADH2  (cytosol)

5. 3'-Phospho-5'-Adenylyl Sulfate 3'-Phosphohydrolase (rxn33222_c), EC 3.1.3.7
   H2O + 3-phosphoadenylylsulfate => Phosphate + APS  (cytosol)
   Genes: hiw:NTHI477_01669